Citric Acid Cycle in an organism or community that the file does not name
Subsystem of E. coli iJR904 (bioasp/meneco-pp), a genome-scale metabolic model of an organism or community that the file does not name. It holds 9 reactions.
The model file names no subsystems; reactions are grouped by the subsystem or pathway that their identifiers have in BiGG, VMH, KEGG or MetaCyc, so a group may be only a fragment of its pathway.

reaction | equation | compartment | EC | gene rule | PMID
Aconitase (half-reaction B, Isocitrate hydro-lyase) | acon-C + H2O <=> Isocitrate | cytosol | 4.2.1.3 | - | -
Isocitrate dehydrogenase (NADP) | Isocitrate + NADP+ <=> CO2 + 2-Oxoglutarate + NADPH | cytosol | 1.1.1.42 | - | -
2-Oxogluterate dehydrogenase | 2-Oxoglutarate + CoA + NAD+ => CO2 + Succinyl-CoA + NADH | cytosol | 1.2.1.52, 1.2.4.2, 1.8.1.4 | - | -
Succinyl-CoA synthetase (ADP-forming) | ATP C10H12N5O13P3 + CoA + Succinate <=> ADP C10H12N5O10P2 + Succinyl-CoA + Phosphate | cytosol | 6.2.1.5 | - | -
Fumarate reductase | 2-Demethylmenaquinol 8 + Fumarate => Succinate + 2-Demethylmenaquinone 8 | cytosol | 1.3.99.1 | - | -
Malate dehydrogenase (ubiquinone 8 as acceptor) | mal-L + Ubiquinone-8 => Ubiquinol-8 + Oxaloacetate | cytosol | - | - | -
Citrate synthase | Acetyl-CoA + H2O + Oxaloacetate => H+ + Citrate + CoA | cytosol | 2.3.3.1, 2.3.3.16, 2.3.3.3 | - | -
Malate oxidase | mal-L + O2 <=> Hydrogen peroxide + Oxaloacetate | cytosol | 1.1.5.4 | - | -
Malate dehydrogenase (menaquinone 8 as acceptor) | mal-L + Menaquinone 8 => Menaquinol 8 + Oxaloacetate | cytosol | - | - | -